One subsystem of iHN637_Glucose (FrekMown/chemocobra), a genome-scale metabolic model of an organism or community that the file does not name: 5 reactions and 21 genes.
The model file names no subsystems; reactions are grouped by the subsystem or pathway that their identifiers have in BiGG, VMH, KEGG or MetaCyc, so a group may be only a fragment of its pathway.

1. Ferredoxin : nadp reductase
   Ferredoxin (reduced form 4:2) + H+ + NADH + 2 NADP+ <-> Ferredoxin (oxidized form 4:2) + NAD+ + 2 NADPH  (cytosol)
   Genes: CLJU_RS18335

2. Ferredoxin NADPH linked hydrogenase
   Ferredoxin (oxidized form 4:2) + 2 Hydrogen + NADP+ <-> Ferredoxin (reduced form 4:2) + 3 H+ + NADPH  (cytosol)
   Genes: (CLJU_RS07205 and CLJU_RS07210 and CLJU_RS07215) or (CLJU_RS03460 and CLJU_RS03465 and CLJU_RS03470 and CLJU_RS03475 and CLJU_RS03480)

3. Ferredoxin NADH linked hydrogenase
   Ferredoxin (reduced form 4:2) + 3 H+ + NADH -> Ferredoxin (oxidized form 4:2) + 2 Hydrogen + NAD+  (cytosol)
   Genes: (CLJU_RS03460 and CLJU_RS03465 and CLJU_RS03470 and CLJU_RS03475 and CLJU_RS03480) or (CLJU_RS07205 and CLJU_RS07210 and CLJU_RS07215) Closed in the default model.

4. Hydrogenase (menaquinone8: 2 protons)
   Hydrogen [cytosol] + 2 H+ [cytosol] + Menaquinone 8 [cytosol] -> 2 H+ [extracellular space] + Menaquinol 8 [cytosol]
   Genes: (CLJU_RS14130 and CLJU_c28650 and CLJU_RS14140 and CLJU_RS14145) and (CLJU_RS11345 and CLJU_RS11350 and CLJU_RS11355 and CLJU_RS11360)

5. Official Name Ferredoxin hydrogenase
   Ferredoxin (reduced form 4:2) + 2 H+ -> Ferredoxin (oxidized form 4:2) + Hydrogen  (cytosol)
   Genes: CLJU_RS18325 or (CLJU_RS08485 and CLJU_RS08480) or CLJU_RS09955 Closed in the default model.

Subsystem: Energy Metabolism